Achromobacter xylosoxidans GCA_001558915.2 (cristalzucsd/Achromobacter_xylosoxidans): Cell Envelope Biosynthesis
Organism: Achromobacter xylosoxidans
113 reactions and 68 genes.
The model file names no subsystems; reactions are grouped by the subsystem or pathway that their identifiers have in BiGG, VMH, KEGG or MetaCyc, so a group may be only a fragment of its pathway.

- D-Glucosamine 1-phosphate <-> D-Glucosamine 6-phosphate in the cytoplasm. Phosphoglucosamine mutase (EC 5.4.2.10), encoded by G_AMG45384__46__1.
- H+ + UTP + D-Glucose 1-phosphate -> Diphosphate + UDPglucose in the cytoplasm. UTP-glucose-1-phosphate uridylyltransferase (irreversible) (EC 2.7.7.9, 2.7.7.64), encoded by G_AMG43436__46__1 or G_AMG46789__46__1.
- 2 Nicotinamide adenine dinucleotide + UDPglucose + H2O -> 3 H+ + 2 Nicotinamide adenine dinucleotide - reduced + UDP-D-glucuronate in the cytoplasm. UDPglucose 6-dehydrogenase (EC 1.1.1.22), encoded by G_AMG44045__46__1 or G_AMG46661__46__2.
- UDPglucose + Undecaprenyl phosphate <-> Undecaprenol-diphosphate-glucose + UMP in the cytoplasm. Undecaprenyl-phosphate glucose phosphotransferase, encoded by G_AMG45867__46__1.
- D-Glucosamine 1-phosphate + Acetyl-CoA -> H+ + N-Acetyl-D-glucosamine 1-phosphate + Coenzyme A in the cytoplasm. Glucosamine-1-phosphate N-acetyltransferase (EC 2.3.1.4, 2.3.1.157), encoded by G_AMG44047__46__1.
- H+ + N-Acetyl-D-glucosamine 1-phosphate + UTP -> Diphosphate + UDP-N-acetyl-D-glucosamine in the cytoplasm. UDP-N-acetylglucosamine diphosphorylase (EC 2.7.7.23), encoded by G_AMG44047__46__1.
- Phosphoenolpyruvate + UDP-N-acetyl-D-glucosamine -> Phosphate + UDP-N-acetyl-3-O-(1-carboxyvinyl)-D-glucosamine in the cytoplasm. UDP-N-acetylglucosamine 1-carboxyvinyltransferase (EC 2.5.1.7), encoded by G_AMG46304__46__1 or G_AMG44085__46__1.
- H+ + UDP-N-acetyl-3-O-(1-carboxyvinyl)-D-glucosamine + Nicotinamide adenine dinucleotide phosphate - reduced -> UDP-N-acetylmuramate + Nicotinamide adenine dinucleotide phosphate in the cytoplasm. UDP-N-acetylenolpyruvoylglucosamine reductase (EC 1.3.1.98), encoded by G_AMG43347__46__1.
- UDP-N-acetylmuramate + ATP + L-Alanine -> H+ + ADP + Phosphate + UDP-N-acetylmuramoyl-L-alanine in the cytoplasm. UDP-N-acetylmuramoyl-L-alanine synthetase (EC 6.3.2.8), encoded by G_AMG43591__46__1.
- ATP + UDP-N-acetylmuramoyl-L-alanine + D-Glutamate -> H+ + ADP + Phosphate + UDP-N-acetylmuramoyl-L-alanyl-D-glutamate in the cytoplasm. UDP-N-acetylmuramoyl-L-alanyl-D-glutamate synthetase (EC 6.3.2.9), encoded by G_AVC42411__46__1.
- ATP + Meso-2,6-Diaminoheptanedioate + UDP-N-acetylmuramoyl-L-alanyl-D-glutamate -> H+ + ADP + Phosphate + UDP-N-acetylmuramoyl-L-alanyl-D-gamma-glutamyl-meso-2,6-diaminopimelate in the cytoplasm. UDP-N-acetylmuramoyl-L-alanyl-D-glutamyl-meso-2,6-diaminopimelate synthetase (EC 6.3.2.13), encoded by G_AMG43593__46__1.
- ATP + UDP-N-acetylmuramoyl-L-alanyl-D-gamma-glutamyl-meso-2,6-diaminopimelate + D-Alanyl-D-alanine -> H+ + ADP + Phosphate + UDP-N-acetylmuramoyl-L-alanyl-D-glutamyl-meso-2,6-diaminopimeloyl-D-alanyl-D-alanine in the cytoplasm. UDP-N-acetylmuramoyl-L-alanyl-D-glutamyl-meso-2,6-diaminopimeloyl-D-alanyl-D-alanine synthetase (EC 6.3.2.10), encoded by G_AMG43593__46__1.
- UDP-N-acetylmuramoyl-L-alanyl-D-glutamyl-meso-2,6-diaminopimeloyl-D-alanyl-D-alanine + Undecaprenyl phosphate -> UMP + Undecaprenyl-diphospho-N-acetylmuramoyl-L-alanyl-D-glutamyl-meso-2,6-diaminopimeloyl-D-alanyl-D-alanine in the cytoplasm. Phospho-N-acetylmuramoyl-pentapeptide-transferase (meso-2,6-diaminopimelate) (EC 2.7.8.13), encoded by G_AVC42412__46__1.
- Undecaprenyl-diphospho-N-acetylmuramoyl-L-alanyl-D-glutamyl-meso-2,6-diaminopimeloyl-D-alanyl-D-alanine + UDP-N-acetyl-D-glucosamine -> H+ + Undecaprenyl-diphospho-N-acetylmuramoyl-(N-acetylglucosamine)-L-ala-D-glu-meso-2,6-diaminopimeloyl-D-ala-D-ala + UDP in the cytoplasm. UDP-N-acetylglucosamine-N-acetylmuramyl-(pentapeptide)pyrophosphoryl-undecaprenol N-acetylglucosamine transferase (EC 2.4.1.227), encoded by G_AMG43592__46__1.
- UDP-N-acetyl-D-glucosamine + Undecaprenyl phosphate -> UMP + Undecaprenyl diphospho N-acetyl-glucosamine in the cytoplasm. UDP-N-acetylglucosamine:undecaprenylphosphate N-acetylglucosamine -1-phosphate transferase, encoded by G_AMG44924__46__1.
- UDP-N-acetyl-D-glucosamine <-> UDP-N-acetyl-D-mannosamine in the cytoplasm. UDP-N-acetylglucosamine 2-epimerase (EC 5.1.3.14), encoded by G_AMG47642__46__1.
- 2 Nicotinamide adenine dinucleotide + UDP-N-acetyl-D-mannosamine + H2O -> 3 H+ + UDP-N-acetyl-D-mannosaminouronate + 2 Nicotinamide adenine dinucleotide - reduced in the cytoplasm. UDP-N-acetyl-D-mannosamine oxidoreductase (EC 1.1.1.336), encoded by G_AMG44925__46__1.
- H+ + D-Mannose 1-phosphate + GDP -> Phosphate + GDP-D-mannose in the cytoplasm. Mannose-1-phosphate guanylyltransferase (GDP) (EC 2.7.7.22), encoded by G_AMG45866__46__1.
- GDP-D-mannose -> H2O + GDP-4-dehydro-6-deoxy-D-mannose in the cytoplasm. GDP-D-mannose dehydratase (EC 4.2.1.47), encoded by G_AVC42802__46__1.
- GDP-4-dehydro-6-deoxy-D-mannose -> GDP-4-oxo-L-fucose in the cytoplasm. GDP-4-dehydro-6-deoxy-D-mannose epimerase (EC 5), encoded by G_AMG45865__46__1.
- H+ + GDP-4-oxo-L-fucose + Nicotinamide adenine dinucleotide phosphate - reduced -> Nicotinamide adenine dinucleotide phosphate + GDP-L-fucose in the cytoplasm. GDP-4-oxo-L-fucose reductase (EC 1.1.1.271), encoded by G_AMG45865__46__1.
- GDP-D-mannose + H2O -> H+ + GDP + D-Mannose in the cytoplasm. GDP-mannose mannosyl hydrolase, encoded by G_AMG48070__46__1.
- 1D-myo-Inositol 1-phosphate + H2O -> Phosphate + Myo-Inositol in the cytoplasm. Myo-inositol 1-phosphatase (EC 3.1.3.25), encoded by G_AMG43569__46__1 or G_AVC42790__46__1.
- Hexadecanoate (n-C16:0) [periplasm] + H+ [periplasm] + ATP [cytoplasm] + Coenzyme A [cytoplasm] -> H+ [cytoplasm] + Diphosphate [cytoplasm] + Palmitoyl-CoA (n-C16:0CoA) [cytoplasm] + AMP [cytoplasm]. Fatty-acid-CoA ligase (hexadecanoate transport via vectoral Co-A coupling), encoded by G_AVC42407__46__1 or G_AMG43518__46__1 or G_AVC42388__46__1 or G_AMG47188__46__1 or G_AMG47174__46__1 or G_AMG46847__46__1 or G_AMG46781__46__1 or G_AMG46414__46__2 or G_AMG46233__46__1 or G_AMG46015__46__1 or G_AMG48074__46__2 or G_AMG45848__46__1 or G_AMG45657__46__1 or G_AMG45657__46__1 or G_AMG45347__46__1 or G_AMG44577__46__1 or G_AMG44449__46__1.
- Palmitoyl-CoA (n-C16:0CoA) + H2O -> H+ + Hexadecanoate (n-C16:0) + Coenzyme A in the cytoplasm. Fatty-acid-CoA thioesterase (hexadecanoate) (EC 3.1.2.22, 3.1.2.2), encoded by G_AMG43969__46__1.
- ATP + Hexadecanoate (n-C16:0) + Acyl carrier protein -> Diphosphate + AMP + Palmitoyl-ACP (n-C16:0ACP) in the cytoplasm. Acyl-[acyl-carrier-protein] synthetase  (n-C16:0) (EC 6.2.1.20), encoded by G_AMG47756__46__1.
- H+ + Malonyl-[acyl-carrier protein] + Palmitoyl-ACP (n-C16:0ACP) -> 3-Oxooctadecanoyl-[acyl-carrier protein] + CO2 + Acyl carrier protein in the cytoplasm. 3-oxoacyl-[acyl-carrier-protein] synthase (n-C18:0) (EC 2.3.1.41), encoded by G_AMG48220__46__1 or G_AVC43108__46__1 or G_AMG44362__46__1.
- H+ + Nicotinamide adenine dinucleotide phosphate - reduced + 3-Oxooctadecanoyl-[acyl-carrier protein] <-> (R)-3-Hydroxyoctadecanoyl-[acyl-carrier protein] + Nicotinamide adenine dinucleotide phosphate in the cytoplasm. 3-oxoacyl-[acyl-carrier-protein] reductase (n-C18:0) (EC 1.1.1.100), encoded by G_AMG47757__46__1 or G_AMG47284__46__1.
- (R)-3-Hydroxyoctadecanoyl-[acyl-carrier protein] -> Trans-octadec-2-enoyl-[acyl-carrier protein] + H2O in the cytoplasm. 3-hydroxyacyl-[acyl-carrier-protein] dehydratase (n-C18:0) (EC 4.2.1.61, 4.2.1.-, 2.3.1.-), encoded by G_AMG47011__46__1.
- H+ + Trans-octadec-2-enoyl-[acyl-carrier protein] + Nicotinamide adenine dinucleotide - reduced -> Nicotinamide adenine dinucleotide + Octadecanoyl-ACP (n-C18:0ACP) in the cytoplasm. Enoyl-[acyl-carrier-protein] reductase (NADH) (n-C18:0) (EC 1.3.1.9), encoded by G_AMG43655__46__1 or G_AMG46601__46__1 or G_AMG45239__46__1.
- H+ + Trans-octadec-2-enoyl-[acyl-carrier protein] + Nicotinamide adenine dinucleotide phosphate - reduced -> Nicotinamide adenine dinucleotide phosphate + Octadecanoyl-ACP (n-C18:0ACP) in the cytoplasm. Enoyl-[acyl-carrier-protein] reductase (NADPH) (n-C18:0) (EC 1.3.1.10), encoded by G_AVC43236__46__1 or G_AVC42705__46__1.
- ATP + Tetradecanoate (n-C14:0) + Acyl carrier protein -> Diphosphate + AMP + Myristoyl-ACP (n-C14:0ACP) in the cytoplasm. Acyl-[acyl-carrier-protein] synthetase (n-C14:0) (EC 6.2.1.20), encoded by G_AMG47756__46__1.
- H+ + Malonyl-[acyl-carrier protein] + Myristoyl-ACP (n-C14:0ACP) -> 3-Oxohexadecanoyl-[acyl-carrier protein] + CO2 + Acyl carrier protein in the cytoplasm. 3-oxoacyl-[acyl-carrier-protein] synthase (n-C16:0) (EC 2.3.1.86), encoded by G_AMG47755__46__1.
- H+ + Nicotinamide adenine dinucleotide phosphate - reduced + 3-Oxohexadecanoyl-[acyl-carrier protein] <-> Nicotinamide adenine dinucleotide phosphate + R-3-hydroxypalmitoyl-[acyl-carrier protein] in the cytoplasm. 3-oxoacyl-[acyl-carrier-protein] reductase (n-C16:0) (EC 2.3.1.86, 2.3.1.-, 2.3.1.85, 1.1.1.100), encoded by G_AMG47757__46__1.
- R-3-hydroxypalmitoyl-[acyl-carrier protein] -> Trans-Hexadec-2-enoyl-[acyl-carrier protein] + H2O in the cytoplasm. 3-hydroxyacyl-[acyl-carrier-protein] dehydratase (n-C16:0) (EC 2.3.1.85, 2.3.1.86, 4.2.1.61, 4.2.1.59, 2.3.1.-), encoded by G_AMG47283__46__1 or G_AMG47011__46__1.
- H+ + Trans-Hexadec-2-enoyl-[acyl-carrier protein] + Nicotinamide adenine dinucleotide phosphate - reduced -> Nicotinamide adenine dinucleotide phosphate + Palmitoyl-ACP (n-C16:0ACP) in the cytoplasm. Enoyl-[acyl-carrier-protein] reductase (NADPH) (n-C16:0) (EC 1.3.1.10), encoded by G_AMG45239__46__1.
- H+ + Trans-Hexadec-2-enoyl-[acyl-carrier protein] + Nicotinamide adenine dinucleotide - reduced -> Nicotinamide adenine dinucleotide + Palmitoyl-ACP (n-C16:0ACP) in the cytoplasm. Enoyl-[acyl-carrier-protein] reductase (NADH) (n-C16:0) (EC 1.3.1.9), encoded by G_AMG43655__46__1 or G_AMG46601__46__1 or G_AMG45239__46__1.
- ATP + Tetradecenoate (n-C14:1) + Acyl carrier protein -> Cis-tetradec-7-enoyl-[acyl-carrier protein] (n-C14:1) + Diphosphate + AMP in the cytoplasm. Acyl-[acyl-carrier-protein] synthetase  (n-C14:1) (EC 6.2.1.20), encoded by G_AMG47756__46__1.
- H+ + Cis-tetradec-7-enoyl-[acyl-carrier protein] (n-C14:1) + Malonyl-[acyl-carrier protein] -> 3-oxo-cis-palm-9-eoyl-[acyl-carrier protein] + CO2 + Acyl carrier protein in the cytoplasm. 3-oxoacyl-[acyl-carrier-protein] synthase (n-C16:1) (EC 2.3.1.41), encoded by G_AMG48220__46__1 or G_AVC43108__46__1 or G_AMG44362__46__1.
- H+ + 3-oxo-cis-palm-9-eoyl-[acyl-carrier protein] + Nicotinamide adenine dinucleotide phosphate - reduced -> (R)-3-hydroxy-cis-palm-9-eoyl-[acyl-carrier protein] + Nicotinamide adenine dinucleotide phosphate in the cytoplasm. 3-oxoacyl-[acyl-carrier-protein] reductase (n-C16:1) (EC 1.1.1.100), encoded by G_AMG47757__46__1 or G_AMG47284__46__1.
- (R)-3-hydroxy-cis-palm-9-eoyl-[acyl-carrier protein] -> Trans-3-cis-9-palmitoleoyl-[acyl-carrier protein] + H2O in the cytoplasm. 3-hydroxyacyl-[acyl-carrier-protein] dehydratase (n-C16:1) (EC 4.2.1.61), encoded by G_AMG47011__46__1.
- H+ + Trans-3-cis-9-palmitoleoyl-[acyl-carrier protein] + Nicotinamide adenine dinucleotide - reduced -> Nicotinamide adenine dinucleotide + Cis-hexadec-9-enoyl-[acyl-carrier protein] (n-C16:1) in the cytoplasm. Enoyl-[acyl-carrier-protein] reductase (NADH) (n-C16:1) (EC 1.3.1.9), encoded by G_AMG43655__46__1 or G_AMG46601__46__1 or G_AMG45239__46__1.
- H+ + Cis-hexadec-9-enoyl-[acyl-carrier protein] (n-C16:1) + Malonyl-[acyl-carrier protein] -> 3-oxo-cis-vacc-11-enoyl-[acyl-carrier protein] + CO2 + Acyl carrier protein in the cytoplasm. 3-oxoacyl-[acyl-carrier-protein] synthase (n-C18:1) (EC 2.3.1.179), encoded by G_AMG47755__46__1 or G_AMG48133__46__2.
- H+ + 3-oxo-cis-vacc-11-enoyl-[acyl-carrier protein] + Nicotinamide adenine dinucleotide phosphate - reduced -> Nicotinamide adenine dinucleotide phosphate + (R)-3-hydroxy-cis-vacc-11-enoyl-[acyl-carrier protein] in the cytoplasm. 3-oxoacyl-[acyl-carrier-protein] reductase (n-C18:1) (EC 1.1.1.100), encoded by G_AMG47757__46__1 or G_AMG47284__46__1.
- (R)-3-hydroxy-cis-vacc-11-enoyl-[acyl-carrier protein] -> Trans-3-cis-11-vacceoyl-[acyl-carrier protein] + H2O in the cytoplasm. 3-hydroxyacyl-[acyl-carrier-protein] dehydratase (n-C18:1) (EC 4.2.1.61), encoded by G_AMG47011__46__1.
- H+ + Trans-3-cis-11-vacceoyl-[acyl-carrier protein] + Nicotinamide adenine dinucleotide - reduced -> Nicotinamide adenine dinucleotide + Cis-octadec-11-enoyl-[acyl-carrier protein] (n-C18:1) in the cytoplasm. Enoyl-[acyl-carrier-protein] reductase (NADH) (n-C18:1) (EC 1.3.1.9), encoded by G_AMG43655__46__1 or G_AMG46601__46__1 or G_AMG45239__46__1.
- H+ + Trans-3-cis-11-vacceoyl-[acyl-carrier protein] + Nicotinamide adenine dinucleotide phosphate - reduced -> Nicotinamide adenine dinucleotide phosphate + Cis-octadec-11-enoyl-[acyl-carrier protein] (n-C18:1) in the cytoplasm. Enoyl-[acyl-carrier-protein] reductase (NADPH) (n-C18:1) (EC 1.3.1.10), encoded by G_AMG45239__46__1.
- Hexadecenoate (n-C16:1) + ATP + Acyl carrier protein -> Cis-hexadec-9-enoyl-[acyl-carrier protein] (n-C16:1) + Diphosphate + AMP in the cytoplasm. Acyl-[acyl-carrier-protein] synthetase  (n-C16:1), encoded by G_AMG47756__46__1.
- Octadecenoate (n-C18:1) + ATP + Acyl carrier protein -> Diphosphate + Cis-octadec-11-enoyl-[acyl-carrier protein] (n-C18:1) + AMP in the cytoplasm. Acyl-[acyl-carrier-protein] synthetase  (n-C18:1), encoded by G_AMG47756__46__1.
- Decanoate (n-C10:0) + ATP + Acyl carrier protein -> Diphosphate + Decanoyl-ACP (n-C10:0ACP) + AMP in the cytoplasm. Acyl-[acyl-carrier-protein] synthetase  (n-C10:0) (EC 6.2.1.20), encoded by G_AMG47580__46__1.
- H+ + Decanoyl-ACP (n-C10:0ACP) + Malonyl-[acyl-carrier protein] -> 3-Oxododecanoyl-[acyl-carrier protein] + CO2 + Acyl carrier protein in the cytoplasm. 3-oxoacyl-[acyl-carrier-protein] synthase (n-C12:0) (EC 2.3.1.86), encoded by G_AMG47755__46__1.
- H+ + Nicotinamide adenine dinucleotide phosphate - reduced + 3-Oxododecanoyl-[acyl-carrier protein] <-> Nicotinamide adenine dinucleotide phosphate + (R)-3-Hydroxydodecanoyl-[acyl-carrier protein] in the cytoplasm. 3-oxoacyl-[acyl-carrier-protein] reductase (n-C12:0) (EC 2.3.1.86, 2.3.1.-, 2.3.1.85, 1.1.1.100), encoded by G_AMG47757__46__1.
- (R)-3-Hydroxydodecanoyl-[acyl-carrier protein] -> H2O + Trans-Dodec-2-enoyl-[acyl-carrier protein] in the cytoplasm. 3-hydroxyacyl-[acyl-carrier-protein] dehydratase (n-C12:0) (EC 2.3.1.85, 4.2.1.58, 4.2.1.60, 2.3.1.86, 4.2.1.61, 4.2.1.59, 2.3.1.-), encoded by G_AMG47011__46__1.
- H+ + Trans-Dodec-2-enoyl-[acyl-carrier protein] + Nicotinamide adenine dinucleotide phosphate - reduced -> Nicotinamide adenine dinucleotide phosphate + Dodecanoyl-ACP (n-C12:0ACP) in the cytoplasm. Enoyl-[acyl-carrier-protein] reductase (NADPH) (n-C12:0) (EC 2.3.1.86), encoded by G_AMG45239__46__1.
- H+ + Dodecanoyl-ACP (n-C12:0ACP) + Malonyl-[acyl-carrier protein] -> 3-Oxotetradecanoyl-[acyl-carrier protein] + CO2 + Acyl carrier protein in the cytoplasm. 3-oxoacyl-[acyl-carrier-protein] synthase (n-C14:0) (EC 2.3.1.86), encoded by G_AMG47755__46__1.
- H+ + Nicotinamide adenine dinucleotide phosphate - reduced + 3-Oxotetradecanoyl-[acyl-carrier protein] <-> Nicotinamide adenine dinucleotide phosphate + (R)-3-Hydroxytetradecanoyl-[acyl-carrier protein] in the cytoplasm. 3-oxoacyl-[acyl-carrier-protein] reductase (n-C14:0) (EC 2.3.1.86, 2.3.1.-, 2.3.1.85, 1.1.1.100), encoded by G_AMG47757__46__1.
- (R)-3-Hydroxytetradecanoyl-[acyl-carrier protein] -> H2O + Trans-Tetradec-2-enoyl-[acyl-carrier protein] in the cytoplasm. 3-hydroxyacyl-[acyl-carrier-protein] dehydratase (n-C14:0) (EC 2.3.1.85, 2.3.1.86, 4.2.1.61, 4.2.1.59, 2.3.1.-), encoded by G_AMG47283__46__1 or G_AMG47011__46__1.
- H+ + Trans-Tetradec-2-enoyl-[acyl-carrier protein] + Nicotinamide adenine dinucleotide - reduced -> Nicotinamide adenine dinucleotide + Myristoyl-ACP (n-C14:0ACP) in the cytoplasm. Enoyl-[acyl-carrier-protein] reductase (NADH) (n-C14:0) (EC 2.3.1.-), encoded by G_AMG45239__46__1.
- H+ + Trans-Tetradec-2-enoyl-[acyl-carrier protein] + Nicotinamide adenine dinucleotide phosphate - reduced -> Nicotinamide adenine dinucleotide phosphate + Myristoyl-ACP (n-C14:0ACP) in the cytoplasm. Enoyl-[acyl-carrier-protein] reductase (NADPH) (n-C14:0) (EC 2.3.1.86), encoded by G_AMG45239__46__1.
- Octanoate (n-C8:0) + ATP + Acyl carrier protein -> Diphosphate + Octanoyl-ACP (n-C8:0ACP) + AMP in the cytoplasm. Acyl-[acyl-carrier-protein] synthetase  (n-C8:0) (EC 6.2.1.), encoded by G_AMG47756__46__1 and G_AVC42448__46__1.
- H+ + Octanoyl-ACP (n-C8:0ACP) + Malonyl-[acyl-carrier protein] -> 3-Oxodecanoyl-[acyl-carrier protein] + CO2 + Acyl carrier protein in the cytoplasm. 3-oxoacyl-[acyl-carrier-protein] synthase (n-C10:0) (EC 2.3.1.86), encoded by G_AMG47755__46__1.
- H+ + 3-Oxodecanoyl-[acyl-carrier protein] + Nicotinamide adenine dinucleotide phosphate - reduced <-> Nicotinamide adenine dinucleotide phosphate + (R)-3-Hydroxydecanoyl-[acyl-carrier protein] in the cytoplasm. 3-oxoacyl-[acyl-carrier-protein] reductase (n-C10:0) (EC 2.3.1.86, 2.3.1.-, 2.3.1.85, 1.1.1.100), encoded by G_AMG47757__46__1 or G_AMG47284__46__1.
- (R)-3-Hydroxydecanoyl-[acyl-carrier protein] -> Trans-Dec-2-enoyl-[acyl-carrier protein] + H2O in the cytoplasm. 3-hydroxyacyl-[acyl-carrier-protein] dehydratase (n-C10:0) (EC 2.3.1.85, 4.2.1.58, 4.2.1.60, 2.3.1.86, 4.2.1.61, 4.2.1.59, 2.3.1.-), encoded by G_AMG47283__46__1 or G_AMG47011__46__1.
- H+ + Trans-Dec-2-enoyl-[acyl-carrier protein] + Nicotinamide adenine dinucleotide phosphate - reduced -> Nicotinamide adenine dinucleotide phosphate + Decanoyl-ACP (n-C10:0ACP) in the cytoplasm. Enoyl-[acyl-carrier-protein] reductase (NADPH) (n-C10:0) (EC 2.3.1.86), encoded by G_AMG45239__46__1.
- H+ + Trans-Dec-2-enoyl-[acyl-carrier protein] + Nicotinamide adenine dinucleotide - reduced -> Nicotinamide adenine dinucleotide + Decanoyl-ACP (n-C10:0ACP) in the cytoplasm. Enoyl-[acyl-carrier-protein] reductase (NADH) (n-C10:0) (EC 2.3.1.-), encoded by G_AMG45239__46__1.
- Octadecanoate (n-C18:0) + ATP + Acyl carrier protein -> Diphosphate + Octadecanoyl-ACP (n-C18:0ACP) + AMP in the cytoplasm. Acyl-[acyl-carrier-protein] synthetase  (n-C18:0) (EC 6.2.1.20), encoded by G_AMG47756__46__1.
- ATP + Dodecanoate (n-C12:0) + Acyl carrier protein -> Diphosphate + Dodecanoyl-ACP (n-C12:0ACP) + AMP in the cytoplasm. Acyl-[acyl-carrier-protein] synthetase  (n-C12:0) (EC 6.2.1.), encoded by G_AMG47756__46__1.
- H+ + Trans-Dodec-2-enoyl-[acyl-carrier protein] + Nicotinamide adenine dinucleotide - reduced -> Nicotinamide adenine dinucleotide + Dodecanoyl-ACP (n-C12:0ACP) in the cytoplasm. Enoyl-[acyl-carrier-protein] reductase (NADH) (n-C12:0) (EC 2.3.1.-), encoded by G_AMG45239__46__1.
- H+ + Trans-3-cis-9-palmitoleoyl-[acyl-carrier protein] + Nicotinamide adenine dinucleotide phosphate - reduced -> Cis-hexadec-9-enoyl-[acyl-carrier protein] (n-C16:1) + Nicotinamide adenine dinucleotide phosphate in the cytoplasm. Enoyl-[acyl-carrier-protein] reductase (NADPH) (n-C16:1) (EC 1.3.1.10), encoded by G_AMG45239__46__1.
- H+ [periplasm] + ATP [cytoplasm] + Octadecanoate (n-C18:0) [periplasm] + Coenzyme A [cytoplasm] -> H+ [cytoplasm] + Diphosphate [cytoplasm] + Stearoyl-CoA (n-C18:0CoA) [cytoplasm] + AMP [cytoplasm]. Fatty-acid-CoA ligase (octadecanoate transport via vectoral Co-A coupling), encoded by G_AVC42407__46__1 or G_AMG43518__46__1 or G_AVC42388__46__1 or G_AMG47188__46__1 or G_AMG47174__46__1 or G_AMG46847__46__1 or G_AMG46781__46__1 or G_AMG46414__46__2 or G_AMG46233__46__1 or G_AMG46015__46__1 or G_AMG48074__46__2 or G_AMG45848__46__1 or G_AMG45657__46__1 or G_AMG45657__46__1 or G_AMG45347__46__1 or G_AMG44577__46__1 or G_AMG44449__46__1.
- H2O + Stearoyl-CoA (n-C18:0CoA) -> H+ + Octadecanoate (n-C18:0) + Coenzyme A in the cytoplasm. Fatty-acid-CoA thioesterase (octadecanoate) (EC 3.1.2.2), encoded by G_AMG43526__46__1.
- Undecaprenyl diphosphate + H2O -> H+ + Phosphate + Undecaprenyl phosphate in the cytoplasm. Undecaprenyl-diphosphatase, encoded by G_AMG45170__46__1 or G_AMG45807__46__1.
- Undecaprenyl diphosphate + H2O -> H+ + Undecaprenyl phosphate + Phosphate in the periplasm. Undecaprenyl-diphosphatase (periplasm), encoded by G_AMG45170__46__1 or G_AMG45807__46__1.
- H+ [periplasm] + ATP [cytoplasm] + Octanoate (n-C8:0) [periplasm] + Coenzyme A [cytoplasm] -> H+ [cytoplasm] + Octanoyl-CoA (n-C8:0CoA) [cytoplasm] + Diphosphate [cytoplasm] + AMP [cytoplasm]. Fatty-acid-CoA ligase (octanoate transport via vectoral Co-A coupling), encoded by G_AMG45347__46__1 or G_AMG45848__46__1.
- H+ [periplasm] + ATP [cytoplasm] + Hexanoate (n-C6:0) [periplasm] + Coenzyme A [cytoplasm] -> H+ [cytoplasm] + Diphosphate [cytoplasm] + Hexanoyl-CoA (n-C6:0CoA) [cytoplasm] + AMP [cytoplasm]. Fatty-acid-CoA ligase (hexanoate transport via vectoral Co-A coupling), encoded by G_AMG45347__46__1 or G_AMG45848__46__1.
- H+ [periplasm] + ATP [cytoplasm] + Coenzyme A [cytoplasm] + Decanoate (n-C10:0) [periplasm] -> H+ [cytoplasm] + Diphosphate [cytoplasm] + Decanoyl-CoA (n-C10:0CoA) [cytoplasm] + AMP [cytoplasm]. Fatty-acid-CoA ligase (decanoate transport via vectoral Co-A coupling), encoded by G_AMG45347__46__1 or G_AMG45848__46__1.
- H2O + Decanoyl-CoA (n-C10:0CoA) -> Decanoate (n-C10:0) + H+ + Coenzyme A in the cytoplasm. Fatty-acid-CoA thioesterase (decanoate) (EC 3.1.2.2), encoded by G_AMG46595__46__2.
- H+ [periplasm] + ATP [cytoplasm] + Dodecanoate (n-C12:0) [periplasm] + Coenzyme A [cytoplasm] -> H+ [cytoplasm] + Dodecanoyl-CoA (n-C12:0CoA) [cytoplasm] + Diphosphate [cytoplasm] + AMP [cytoplasm]. Fatty-acid-CoA ligase (dodecanoate transport via vectoral Co-A coupling), encoded by G_AMG45347__46__1 or G_AMG45848__46__1.
- Dodecanoyl-CoA (n-C12:0CoA) + H2O -> H+ + Dodecanoate (n-C12:0) + Coenzyme A in the cytoplasm. Fatty-acid-CoA thioesterase (dodecanoate) (EC 3.1.2.2), no gene assigned.
- ATP + 2 D-Alanine <-> H+ + ADP + Phosphate + D-Alanyl-D-alanine in the cytoplasm. D-alanine-D-alanine ligase (reversible) (EC 6.3.2.4), encoded by G_AMG43590__46__1.
- Octadecenoate (n-C18:1) [periplasm] + H+ [periplasm] + ATP [cytoplasm] + Coenzyme A [cytoplasm] -> H+ [cytoplasm] + Octadecenoyl-CoA (n-C18:1CoA) [cytoplasm] + Diphosphate [cytoplasm] + AMP [cytoplasm]. Fatty-acid-CoA ligase (octadecenoate transport via vectoral Co-A coupling), encoded by G_AMG45347__46__1 or G_AMG45848__46__1.
- H+ [periplasm] + ATP [cytoplasm] + Tetradecenoate (n-C14:1) [periplasm] + Coenzyme A [cytoplasm] -> H+ [cytoplasm] + Tetradecenoyl-CoA (n-C14:1CoA) [cytoplasm] + Diphosphate [cytoplasm] + AMP [cytoplasm]. Fatty-acid-CoA ligase (tetradecenoate transport via vectoral Co-A coupling), encoded by G_AMG45347__46__1 or G_AMG45848__46__1.
- H+ [periplasm] + ATP [cytoplasm] + Coenzyme A [cytoplasm] + Hexadecenoate (n-C16:1) [periplasm] -> H+ [cytoplasm] + Hexadecenoyl-CoA (n-C16:1CoA) [cytoplasm] + Diphosphate [cytoplasm] + AMP [cytoplasm]. Fatty-acid-CoA ligase (hexadecenoate transport via vectoral Co-A coupling), encoded by G_AMG45347__46__1 or G_AMG45848__46__1.
- Hexadecenoyl-CoA (n-C16:1CoA) + H2O -> H+ + Hexadecenoate (n-C16:1) + Coenzyme A in the cytoplasm. Fatty-acid-CoA thioesterase (hexadecenoate), encoded by G_AMG43969__46__1.
- H+ + Malonyl-[acyl-carrier protein] + Cis-dec-3-enoyl-[acyl-carrier protein] (n-C10:1) -> 3-oxo-cis-dodec-5-enoyl-[acyl-carrier protein] + CO2 + Acyl carrier protein in the cytoplasm. 3-oxoacyl-[acyl-carrier-protein] synthase (n-C12:1) (EC 2.3.1.41), encoded by G_AMG48220__46__1 or G_AVC43108__46__1 or G_AMG44362__46__1.
- 3-oxo-cis-dodec-5-enoyl-[acyl-carrier protein] + H+ + Nicotinamide adenine dinucleotide phosphate - reduced -> Nicotinamide adenine dinucleotide phosphate + (R)-3-hydroxy-cis-dodec-5-enoyl-[acyl-carrier protein] in the cytoplasm. 3-oxoacyl-[acyl-carrier-protein] reductase (n-C12:1) (EC 1.1.1.100), encoded by G_AMG47757__46__1 or G_AMG47284__46__1.
- (R)-3-hydroxy-cis-dodec-5-enoyl-[acyl-carrier protein] -> Trans-3-cis-5-dodecenoyl-[acyl-carrier protein] + H2O in the cytoplasm. 3-hydroxyacyl-[acyl-carrier-protein] dehydratase (n-C12:1) (EC 4.2.1.61), encoded by G_AMG47011__46__1.
- H+ + Trans-3-cis-5-dodecenoyl-[acyl-carrier protein] + Nicotinamide adenine dinucleotide phosphate - reduced -> Nicotinamide adenine dinucleotide phosphate + Cis-dodec-5-enoyl-[acyl-carrier protein] (n-C12:1) in the cytoplasm. Enoyl-[acyl-carrier-protein] reductase (NADPH) (n-C12:1) (EC 1.3.1.10), encoded by G_AMG45239__46__1.
- H+ + Cis-dodec-5-enoyl-[acyl-carrier protein] (n-C12:1) + Malonyl-[acyl-carrier protein] -> CO2 + 3-oxo-cis-myristol-7-eoyl-[acyl-carrier protein] + Acyl carrier protein in the cytoplasm. 3-oxoacyl-[acyl-carrier-protein] synthase (n-C14:1) (EC 2.3.1.41), encoded by G_AMG48220__46__1 or G_AVC43108__46__1 or G_AMG44362__46__1.
- H+ + Nicotinamide adenine dinucleotide phosphate - reduced + 3-oxo-cis-myristol-7-eoyl-[acyl-carrier protein] -> Nicotinamide adenine dinucleotide phosphate + (R)-3-hydroxy-cis-myristol-7-eoyl-[acyl-carrier protein] in the cytoplasm. 3-oxoacyl-[acyl-carrier-protein] reductase (n-C14:1) (EC 1.1.1.100), encoded by G_AMG47757__46__1 or G_AMG47284__46__1.
- (R)-3-hydroxy-cis-myristol-7-eoyl-[acyl-carrier protein] -> Trans-3-cis-7-myristoleoyl-[acyl-carrier protein] + H2O in the cytoplasm. 3-hydroxyacyl-[acyl-carrier-protein] dehydratase (n-C14:1) (EC 4.2.1.61), encoded by G_AMG47011__46__1.
- H+ + Trans-3-cis-7-myristoleoyl-[acyl-carrier protein] + Nicotinamide adenine dinucleotide phosphate - reduced -> Cis-tetradec-7-enoyl-[acyl-carrier protein] (n-C14:1) + Nicotinamide adenine dinucleotide phosphate in the cytoplasm. Enoyl-[acyl-carrier-protein] reductase (NADPH) (n-C14:1) (EC 1.3.1.10), encoded by G_AMG45239__46__1.
- H+ + Trans-3-cis-7-myristoleoyl-[acyl-carrier protein] + Nicotinamide adenine dinucleotide - reduced -> Nicotinamide adenine dinucleotide + Cis-tetradec-7-enoyl-[acyl-carrier protein] (n-C14:1) in the cytoplasm. Enoyl-[acyl-carrier-protein] reductase (NADH) (n-C14:1) (EC 1.3.1.9), encoded by G_AMG43655__46__1 or G_AMG46601__46__1 or G_AMG45239__46__1.
- H+ + Trans-3-cis-5-dodecenoyl-[acyl-carrier protein] + Nicotinamide adenine dinucleotide - reduced -> Nicotinamide adenine dinucleotide + Cis-dodec-5-enoyl-[acyl-carrier protein] (n-C12:1) in the cytoplasm. Enoyl-[acyl-carrier-protein] reductase (NADH) (n-C12:1) (EC 1.3.1.9), encoded by G_AMG43655__46__1 or G_AMG46601__46__1 or G_AMG45239__46__1.
- H+ + Acetoacetyl-ACP + Nicotinamide adenine dinucleotide phosphate - reduced <-> Nicotinamide adenine dinucleotide phosphate + (3R)-3-Hydroxyacyl-[acyl-carrier protein] in the cytoplasm. 3-oxoacyl-[acyl-carrier-protein] reductase (n-C4:0) (EC 1.1.1.100), encoded by G_AMG47757__46__1 or G_AMG47284__46__1.
- (3R)-3-Hydroxyacyl-[acyl-carrier protein] -> H2O + But-2-enoyl-[acyl-carrier protein] in the cytoplasm. 3-hydroxyacyl-[acyl-carrier-protein] dehydratase (n-C4:0) (EC 4.2.1.58), encoded by G_AMG47011__46__1.
- H+ + Nicotinamide adenine dinucleotide phosphate - reduced + But-2-enoyl-[acyl-carrier protein] -> Butyryl-ACP (n-C4:0ACP) + Nicotinamide adenine dinucleotide phosphate in the cytoplasm. Enoyl-[acyl-carrier-protein] reductase (NADPH) (n-C4:0) (EC 2.3.1.86), encoded by G_AMG45239__46__1.
- H+ + Butyryl-ACP (n-C4:0ACP) + Malonyl-[acyl-carrier protein] -> 3-Oxohexanoyl-[acyl-carrier protein] + CO2 + Acyl carrier protein in the cytoplasm. 3-oxoacyl-[acyl-carrier-protein] synthase (n-C6:0) (EC 2.3.1.86), encoded by G_AMG47755__46__1.
- 3-Oxohexanoyl-[acyl-carrier protein] + H+ + Nicotinamide adenine dinucleotide phosphate - reduced <-> Nicotinamide adenine dinucleotide phosphate + (R)-3-Hydroxyhexanoyl-[acyl-carrier protein] in the cytoplasm. 3-oxoacyl-[acyl-carrier-protein] reductase (n-C6:0) (EC 2.3.1.86, 2.3.1.-, 2.3.1.85, 1.1.1.100), encoded by G_AMG47757__46__1 or G_AMG47284__46__1.
- (R)-3-Hydroxyhexanoyl-[acyl-carrier protein] -> Trans-Hex-2-enoyl-[acyl-carrier protein] + H2O in the cytoplasm. 3-hydroxyacyl-[acyl-carrier-protein] dehydratase (n-C6:0) (EC 2.3.1.85, 4.2.1.58, 2.3.1.86, 4.2.1.59, 2.3.1.-), encoded by G_AMG47283__46__1 or G_AMG47011__46__1.
- H+ + Trans-Hex-2-enoyl-[acyl-carrier protein] + Nicotinamide adenine dinucleotide phosphate - reduced -> Hexanoyl-ACP (n-C6:0ACP) + Nicotinamide adenine dinucleotide phosphate in the cytoplasm. Enoyl-[acyl-carrier-protein] reductase (NADPH) (n-C6:0) (EC 2.3.1.86), encoded by G_AMG45239__46__1.
- H+ + Hexanoyl-ACP (n-C6:0ACP) + Malonyl-[acyl-carrier protein] -> CO2 + 3-Oxooctanoyl-[acyl-carrier protein] + Acyl carrier protein in the cytoplasm. 3-oxoacyl-[acyl-carrier-protein] synthase (n-C8:0) (EC 2.3.1.86), encoded by G_AMG47755__46__1.
- H+ + Nicotinamide adenine dinucleotide phosphate - reduced + 3-Oxooctanoyl-[acyl-carrier protein] <-> (R)-3-Hydroxyoctanoyl-[acyl-carrier protein] + Nicotinamide adenine dinucleotide phosphate in the cytoplasm. 3-oxoacyl-[acyl-carrier-protein] reductase (n-C8:0) (EC 2.3.1.86, 2.3.1.-, 2.3.1.85, 1.1.1.100), encoded by G_AMG47757__46__1 or G_AMG47284__46__1.
- (R)-3-Hydroxyoctanoyl-[acyl-carrier protein] -> Trans-Oct-2-enoyl-[acyl-carrier protein] + H2O in the cytoplasm. 3-hydroxyacyl-[acyl-carrier-protein] dehydratase (n-C8:0) (EC 2.3.1.85, 4.2.1.58, 2.3.1.86, 4.2.1.61, 4.2.1.59, 2.3.1.-), encoded by G_AMG47011__46__1.
- H+ + Trans-Oct-2-enoyl-[acyl-carrier protein] + Nicotinamide adenine dinucleotide phosphate - reduced -> Nicotinamide adenine dinucleotide phosphate + Octanoyl-ACP (n-C8:0ACP) in the cytoplasm. Enoyl-[acyl-carrier-protein] reductase (NADPH) (n-C8:0) (EC 2.3.1.86), encoded by G_AMG45239__46__1.
- H+ + Trans-Oct-2-enoyl-[acyl-carrier protein] + Nicotinamide adenine dinucleotide - reduced -> Nicotinamide adenine dinucleotide + Octanoyl-ACP (n-C8:0ACP) in the cytoplasm. Enoyl-[acyl-carrier-protein] reductase (NADH) (n-C8:0) (EC 2.3.1.-), encoded by G_AMG45239__46__1.
- H+ + Trans-Hex-2-enoyl-[acyl-carrier protein] + Nicotinamide adenine dinucleotide - reduced -> Hexanoyl-ACP (n-C6:0ACP) + Nicotinamide adenine dinucleotide in the cytoplasm. Enoyl-[acyl-carrier-protein] reductase (NADH) (n-C6:0) (EC 2.3.1.-), encoded by G_AMG45239__46__1.
- H+ + But-2-enoyl-[acyl-carrier protein] + Nicotinamide adenine dinucleotide - reduced -> Nicotinamide adenine dinucleotide + Butyryl-ACP (n-C4:0ACP) in the cytoplasm. Enoyl-[acyl-carrier-protein] reductase (NADH) (n-C4:0) (EC 2.3.1.-), encoded by G_AMG45239__46__1.
- Isoprimeverose + H2O -> D-Glucose + D-Xylose in the cytoplasm. ?-D-xyloside xylohydrolase, encoded by G_AVC42405__46__1.
- H+ + DTTP + D-Glucose 1-phosphate -> Diphosphate + DTDPglucose in the cytoplasm. Glucose-1-phosphate thymidylyltransferase (EC 2.7.7.24), encoded by G_AVC42401__46__1.
- H+ + Nicotinamide adenine dinucleotide phosphate - reduced + DTDP-4-dehydro-6-deoxy-L-mannose -> Nicotinamide adenine dinucleotide phosphate + DTDP-L-rhamnose in the cytoplasm. DTDP-4-dehydrorhamnose reductase (EC 1.1.1.133), encoded by G_AMG47342__46__1.
- L-Glutamine + D-Fructose 6-phosphate -> L-Glutamate + D-Glucosamine 6-phosphate in the cytoplasm. Glutamine-fructose-6-phosphate transaminase (EC 2.6.1.16), encoded by G_AVC42501__46__1.
- D-Glutamate <-> L-Glutamate in the cytoplasm. Glutamate racemase (EC 5.1.1.3), encoded by G_AVC42690__46__1.

Genes: G_AMG45384__46__1, G_AMG44047__46__1, G_AMG46304__46__1, G_AMG44085__46__1, G_AMG45865__46__1, G_AMG47756__46__1, G_AVC42412__46__1, G_AMG43592__46__1, G_AMG43436__46__1, G_AMG46789__46__1, G_AMG43593__46__1, G_AMG43591__46__1, G_AVC42802__46__1, G_AMG45866__46__1, G_AMG43569__46__1, G_AVC42790__46__1, G_AMG44045__46__1, G_AMG46661__46__2, G_AMG44925__46__1, G_AMG44924__46__1, G_AVC42407__46__1, G_AMG43518__46__1, G_AVC42388__46__1, G_AMG47188__46__1, G_AMG47174__46__1, G_AMG46847__46__1, G_AMG46781__46__1, G_AMG46414__46__2, G_AMG46233__46__1, G_AMG46015__46__1, G_AMG48074__46__2, G_AMG45848__46__1, G_AMG45657__46__1, G_AMG45347__46__1, G_AMG44577__46__1, G_AMG44449__46__1, G_AMG45170__46__1, G_AMG45807__46__1, G_AMG43969__46__1, G_AMG43590__46__1, G_AMG47580__46__1, G_AVC42448__46__1, G_AMG48220__46__1, G_AVC43108__46__1, G_AMG44362__46__1, G_AMG45239__46__1, G_AMG43655__46__1, G_AMG46601__46__1, G_AMG47757__46__1, G_AMG47284__46__1, G_AMG47011__46__1, G_AVC43236__46__1, G_AVC42705__46__1, G_AMG47755__46__1, G_AMG48133__46__2, G_AMG47283__46__1, G_AVC42405__46__1, G_AMG45867__46__1, G_AMG46595__46__2, G_AVC42411__46__1, G_AMG43347__46__1, G_AVC42401__46__1, G_AMG47342__46__1, G_AMG48070__46__1, G_AMG43526__46__1, G_AVC42501__46__1, G_AVC42690__46__1, G_AMG47642__46__1